One subsystem of UTI89 (AuReMe/MeneVal), a genome-scale metabolic model of an organism or community that the file does not name: 8 reactions and 17 genes.

1. glycerate kinase 2
   D-glycerate + ATP -> H+ + 2-phospho-D-glycerate + ADP  (cytosol)
   Genes: (UTI89_C0542) or (UTI89_C3555) or (UTI89_C5029)

2. enolase
   2-phospho-D-glycerate <-> H2O + phosphoenolpyruvate  (cytosol)
   Genes: (UTI89_C1768) or (UTI89_C3148) or (UTI89_C4552)

3. phosphoenolpyruvate carboxylase subunit
   phosphoenolpyruvate + hydrogencarbonate -> phosphate + oxaloacetate  (cytosol)
   Genes: UTI89_C4547

4. malate dehydrogenase
   (S)-malate + NAD+ <-> oxaloacetate + NADH + H+  (cytosol)
   Genes: (UTI89_C3667) or (UTI89_C1697) or (UTI89_C0804) or (UTI89_C4117) or (UTI89_C2490)

5. probable phosphoglycerate mutase 2
   2-phospho-D-glycerate <-> 3-phospho-D-glycerate  (cytosol)
   Genes: (UTI89_C4157) or (UTI89_C0752) or (UTI89_C5168)

6. serine hydroxymethyltransferase
   L-serine + a tetrahydrofolate <-> a 5,10-methylenetetrahydrofolate + glycine + H2O  (cytosol)
   Genes: UTI89_C2870

7. D-Glycerate:NADP+ 2-oxidoreductase
   D-glycerate + NAD(P)+ <-> hydroxypyruvate + NAD(P)H + H+  (cytosol)
   Genes: UTI89_C4093

8. formaldehyde thf binding
   formaldehyde + a tetrahydrofolate -> H2O + a 5,10-methylenetetrahydrofolate  (cytosol)

Genes: UTI89_C1768, UTI89_C3148, UTI89_C4552, UTI89_C0542, UTI89_C3555, UTI89_C5029, UTI89_C2870, UTI89_C4093, UTI89_C3667, UTI89_C1697, UTI89_C0804, UTI89_C4117, UTI89_C2490, UTI89_C4547, UTI89_C4157, UTI89_C0752, UTI89_C5168

Subsystem: formaldehyde assimilation I (serine pathway)